bin17.mdl (vicru93/Community-scale-metabolic-modelling-in-AD): Citric Acid Cycle
Organism: an organism or community that the file does not name
3 reactions and 10 genes.
The model file names no subsystems; reactions are grouped by the subsystem or pathway that their identifiers have in BiGG, VMH, KEGG or MetaCyc, so a group may be only a fragment of its pathway.

- Fumarate + Menaquinol 8 <-> Succinate + Menaquinone 8 in the cytosol. fumarate reductase (EC 1.3.99.1), encoded by bin17.fa_assembly.RAST.CDS.398 and bin17.fa_assembly.RAST.CDS.398_mRNA and bin17.fa_assembly.RAST.CDS.1876 and bin17.fa_assembly.RAST.CDS.1876_mRNA and bin17.fa_assembly.RAST.CDS.2245 and bin17.fa_assembly.RAST.CDS.2245_mRNA. MetaNetX MNXR99637.
- Fumarate + 2-Demethylmenaquinol 8 <-> Succinate + 2-Demethylmenaquinone 8 in the cytosol. fumarate reductase (EC 1.3.99.1), encoded by bin17.fa_assembly.RAST.CDS.398 and bin17.fa_assembly.RAST.CDS.398_mRNA and bin17.fa_assembly.RAST.CDS.1876 and bin17.fa_assembly.RAST.CDS.1876_mRNA and bin17.fa_assembly.RAST.CDS.2245 and bin17.fa_assembly.RAST.CDS.2245_mRNA. MetaNetX MNXR99639.
- Citrate -> Acetate + Oxaloacetate in the cytosol. citrate oxaloacetate-lyase (forming acetate from the pro-S carboxymethyl group of citrate) (EC 4.1.3.6), encoded by bin17.fa_assembly.RAST.CDS.169_mRNA and bin17.fa_assembly.RAST.CDS.168_mRNA and bin17.fa_assembly.RAST.CDS.169 and bin17.fa_assembly.RAST.CDS.168. Rhea 10763, 10761; KEGG R00362; MetaNetX MNXR96731.

Genes: bin17.fa_assembly.RAST.CDS.398, bin17.fa_assembly.RAST.CDS.398_mRNA, bin17.fa_assembly.RAST.CDS.1876, bin17.fa_assembly.RAST.CDS.1876_mRNA, bin17.fa_assembly.RAST.CDS.2245, bin17.fa_assembly.RAST.CDS.2245_mRNA, bin17.fa_assembly.RAST.CDS.169_mRNA, bin17.fa_assembly.RAST.CDS.168_mRNA, bin17.fa_assembly.RAST.CDS.169, bin17.fa_assembly.RAST.CDS.168